One subsystem of GCA_900200035.1 (dienerlab/2026_strain_course), a genome-scale metabolic model of an organism or community that the file does not name: 12 reactions and 12 genes.

- Phosphate + Adenosine <=> Adenine + Ribose 1-phosphate in the cytosol. Adenosine:phosphate alpha-D-ribosyltransferase (EC 2.4.2.1), encoded by FZTC01000012_1_2 or FZTC01000014_1_130 or FZTC01000022_1_281.
- Phosphate + Deoxyadenosine <=> Adenine + deoxyribose-1-phosphate in the cytosol. Deoxyadenosine:orthophosphate ribosyltransferase (EC 2.4.2.1), encoded by FZTC01000012_1_2 or FZTC01000014_1_130 or FZTC01000022_1_281.
- Phosphate + Deoxyguanosine <=> Guanine + deoxyribose-1-phosphate in the cytosol. Deoxyguanosine:orthophosphate ribosyltransferase (EC 2.4.2.2, 2.4.2.4), encoded by FZTC01000012_1_2 or FZTC01000014_1_128 or FZTC01000014_1_130 or FZTC01000022_1_281.
- Phosphate + Guanosine <=> Ribose 1-phosphate + Guanine in the cytosol. guanosine:phosphate alpha-D-ribosyltransferase (EC 2.4.2.1), encoded by FZTC01000012_1_2 or FZTC01000014_1_130 or FZTC01000022_1_281.
- Phosphate + Inosine <=> Ribose 1-phosphate + HYXN in the cytosol. inosine:phosphate alpha-D-ribosyltransferase (EC 2.4.2.1), encoded by FZTC01000012_1_2 or FZTC01000014_1_130 or FZTC01000022_1_281.
- Phosphate + Deoxyinosine <=> HYXN + deoxyribose-1-phosphate in the cytosol. Deoxyinosine:orthophosphate ribosyltransferase (EC 2.4.2.2, 2.4.2.4), encoded by FZTC01000012_1_2 or FZTC01000014_1_128 or FZTC01000014_1_130 or FZTC01000022_1_281.
- Phosphate + Deoxyuridine <=> Uracil + deoxyribose-1-phosphate in the cytosol. deoxyuridine:orthophosphate 2-deoxy-D-ribosyltransferase (EC 2.4.2.2, 2.4.2.4), encoded by FZTC01000012_1_2 or FZTC01000014_1_128 or FZTC01000014_1_130 or FZTC01000022_1_281.
- Phosphate + Nebularine <=> Ribose 1-phosphate + Purine in the cytosol. purine-nucleoside:phosphate ribosyltransferase (EC 2.4.2.1), encoded by FZTC01000012_1_2 or FZTC01000014_1_130 or FZTC01000022_1_281.
- Phosphate + N-Ribosylnicotinamide => H+ + Ribose 1-phosphate + Nicotinamide in the cytosol. N-Ribosylnicotinamide:orthophosphate ribosyltransferase (EC 2.4.2.1), encoded by FZTC01000012_1_2 or FZTC01000014_1_130 or FZTC01000022_1_281.
- Phosphate + Nicotinate D-ribonucleoside => H+ + Ribose 1-phosphate + Niacin in the cytosol. Nicotinate D-ribonucleoside:orthophosphate ribosyltransferase (EC 2.4.2.1), encoded by FZTC01000012_1_2 or FZTC01000014_1_130 or FZTC01000022_1_281.
- Phosphate + Xanthosine => Ribose 1-phosphate + XAN in the cytosol. Xanthosine:orthophosphate ribosyltransferase (EC 2.4.2.1), encoded by FZTC01000012_1_2 or FZTC01000014_1_130 or FZTC01000022_1_281.
- H2O + NAD + Fluoroacetaldehyde <=> 2 H+ + NADH + HFA in the cytosol. fluoroacetaldehyde:NAD+ oxidoreductase (EC 1.2.1.69), encoded by FZTC01000012_1_65 or FZTC01000014_1_76 or FZTC01000015_1_42 or FZTC01000015_1_516 or FZTC01000017_1_115 or FZTC01000019_1_121 or FZTC01000019_1_164 or FZTC01000019_1_53.

Genes: FZTC01000012_1_2, FZTC01000014_1_130, FZTC01000022_1_281, FZTC01000014_1_128, FZTC01000012_1_65, FZTC01000014_1_76, FZTC01000015_1_42, FZTC01000015_1_516, FZTC01000017_1_115, FZTC01000019_1_121, FZTC01000019_1_164, FZTC01000019_1_53

Subsystem: fluoroacetate and fluorothreonine biosynthesis